Cysteine Metabolism in an organism or community that the file does not name
Subsystem of ModelinRefCondition_pre4 (SystemsBioinformatics/cbmpy), a genome-scale metabolic model of an organism or community that the file does not name. It holds 6 reactions.
The model file names no subsystems; reactions are grouped by the subsystem or pathway that their identifiers have in BiGG, VMH, KEGG or MetaCyc, so a group may be only a fragment of its pathway.

- ATP + Adenosine 5'-phosphosulfate → ADP + H+ + 3'-Phosphoadenylyl sulfate in the cytosol. adenylyl-sulfate kinase (EC 2.7.1.25), no gene assigned.
- 3'-Phosphoadenylyl sulfate + Reduced thioredoxin → 2 H+ + Adenosine 3',5'-bisphosphate + Sulfite + Oxidized thioredoxin in the cytosol. phosphoadenylyl-sulfate reductase (thioredoxin) (EC 1.8.4.8), no gene assigned.
- H2O + Adenosine 3',5'-bisphosphate → Phosphate + AMP in the cytosol. 3',5'-bisphosphate nucleotidase (EC 3.1.3.7, 3.1.3.97), no gene assigned.
- Cys-Gly + H2O → Glycine + L-Cysteine in the cytosol. Alanyl aminopeptidase (cys-gly) (EC 3.4.11.1, 3.4.11.2, 3.4.11.23), no gene assigned.
- 2-Oxoglutarate + L-Cysteine ⇌ L-Glutamate + Mercaptopyruvate in the cytosol. cysteine transaminase (EC 2.6.1.1, 2.6.1.3), no gene assigned.
- O-Acetyl-L-serine + Hydrogen sulfide → H+ + Acetate + L-Cysteine in the cytosol. cysteine synthase (EC 2.5.1.47, 2.5.1.65), no gene assigned.